EMBL GEMs Parascardovia denticolens DSM 10105 JCM 12538: Purine and Pyrimidine Biosynthesis
Organism: Parascardovia denticolens DSM 10105 JCM 12538
23 reactions and 23 genes.
The model file names no subsystems; reactions are grouped by the subsystem or pathway that their identifiers have in BiGG, VMH, KEGG or MetaCyc, so a group may be only a fragment of its pathway.

reaction | equation | compartment | EC | gene rule | PMID
Adenylosuccinate synthase | L-Aspartate + GTP + IMP -> N6-(1,2-Dicarboxyethyl)-AMP + GDP + 2 H+ + Phosphate | cytosol | 6.3.4.4 | WP_006290801.1 | -
Adenylsuccinate lyase | N6-(1,2-Dicarboxyethyl)-AMP <-> AMP + Fumarate | cytosol | 4.3.2.2 | WP_006289818.1 | -
Adenylosuccinate lyase | (S)-2-[5-Amino-1-(5-phospho-D-ribosyl)imidazole-4-carboxamido]succinate <-> 5-Amino-1-(5-Phospho-D-ribosyl)imidazole-4-carboxamide + Fumarate | cytosol | 4.3.2.2 | WP_006289818.1 | -
Phosphoribosylaminoimidazolecarboxamide formyltransferase | 10-Formyltetrahydrofolate + 5-Amino-1-(5-Phospho-D-ribosyl)imidazole-4-carboxamide <-> 5-Formamido-1-(5-phospho-D-ribosyl)imidazole-4-carboxamide + 5,6,7,8-Tetrahydrofolate | cytosol | 2.1.2.3 | WP_006289214.1 | -
IMP cyclohydrolase | H2O + IMP <-> 5-Formamido-1-(5-phospho-D-ribosyl)imidazole-4-carboxamide | cytosol | 3.5.4.10 | WP_006289214.1 | -
Phosphoribosylaminoimidazole carboxylase | 5-amino-1-(5-phospho-D-ribosyl)imidazole + ATP + Bicarbonate -> 5-phosphoribosyl-5-carboxyaminoimidazole + ADP + H+ + Phosphate | cytosol | 6.3.4.18 | WP_006289429.1 | -
Phosphoribosylaminoimidazole carboxylase (mutase rxn) | 5-amino-1-(5-phospho-D-ribosyl)imidazole-4-carboxylate <-> 5-phosphoribosyl-5-carboxyaminoimidazole | cytosol | 5.4.99.18 | WP_006289431.1 | -
Aspartate carbamoyltransferase | L-Aspartate + Carbamoyl phosphate -> N-Carbamoyl-L-aspartate + H+ + Phosphate | cytosol | 2.1.3.2 | WP_006289173.1 and WP_006289174.1 | -
Dihydroorotase | (S)-Dihydroorotate + H2O <-> N-Carbamoyl-L-aspartate + H+ | cytosol | 3.5.2.3 | WP_006289175.1 | -
CTP synthase (glutamine) | ATP + L-Glutamine + H2O + UTP -> ADP + CTP + L-Glutamate + 2 H+ + Phosphate | cytosol | 6.3.4.2 | WP_006289139.1 | -
Dihydoorotic acid dehydrogenase (quinone8) | (S)-Dihydroorotate + Ubiquinone-8 -> Orotate + Ubiquinol-8 | cytosol | - | WP_006289739.1 | -
Orotate phosphoribosyltransferase | Orotidine 5'-phosphate + Diphosphate <-> Orotate + 5-Phospho-alpha-D-ribose 1-diphosphate | cytosol | 2.4.2.10 | WP_006289179.1 | -
Glutamine phosphoribosyldiphosphate amidotransferase | L-Glutamine + H2O + 5-Phospho-alpha-D-ribose 1-diphosphate -> L-Glutamate + Diphosphate + 5-Phospho-beta-D-ribosylamine | cytosol | 2.4.2.14 | WP_006289419.1 | -
Phosphoribosylglycinamide synthase | ATP + Glycine + 5-Phospho-beta-D-ribosylamine <-> ADP + N1-(5-Phospho-D-ribosyl)glycinamide + H+ + Phosphate | cytosol | 6.3.4.13 | WP_006289421.1 | -
GAR transformylase-T | ATP + Formate + N1-(5-Phospho-D-ribosyl)glycinamide -> ADP + N2-Formyl-N1-(5-phospho-D-ribosyl)glycinamide + H+ + Phosphate | cytosol | 2.1.2.- | WP_006289416.1 | -
Phosphoribosylformylglycinamidine synthase | ATP + N2-Formyl-N1-(5-phospho-D-ribosyl)glycinamide + L-Glutamine + H2O -> ADP + 2-(Formamido)-N1-(5-phospho-D-ribosyl)acetamidine + L-Glutamate + H+ + Phosphate | cytosol | 6.3.5.3 | WP_006289418.1 | -
Dihydroorotic acid (menaquinone-8) | (S)-Dihydroorotate + Menaquinone 8 -> Menaquinol 8 + Orotate | cytosol | - | WP_006289739.1 | -
Dihydoorotic acid dehydrogenase  irreversible | (S)-Dihydroorotate + O2 -> Hydrogen peroxide + Orotate | cytosol | 1.3.99.11 | WP_006289739.1 or (WP_006290409.1 and WP_036737559.1) | -
IMP dehydrogenase | H2O + IMP + Nicotinamide adenine dinucleotide -> H+ + Nicotinamide adenine dinucleotide - reduced + Xanthosine 5'-phosphate | cytosol | 1.1.1.205 | WP_006289250.1 | -
GMP synthase | ATP + Ammonium + Xanthosine 5'-phosphate -> AMP + GMP + 2 H+ + Diphosphate | cytosol | 6.3.5.2 | WP_006289734.1 | -
GMP synthase | ATP + L-Glutamine + H2O + Xanthosine 5'-phosphate -> AMP + L-Glutamate + GMP + 2 H+ + Diphosphate | cytosol | 6.3.5.2 | WP_006289092.1 or WP_006289734.1 | -
Orotidine-5'-phosphate decarboxylase | H+ + Orotidine 5'-phosphate -> CO2 + UMP | cytosol | 4.1.1.23 | WP_006289176.1 or WP_006290182.1 | -
Phosphoribosylaminoimidazolesuccinocarboxamide synthase | 5-amino-1-(5-phospho-D-ribosyl)imidazole-4-carboxylate + L-Aspartate + ATP -> (S)-2-[5-Amino-1-(5-phospho-D-ribosyl)imidazole-4-carboxamido]succinate + ADP + H+ + Phosphate | cytosol | 6.3.2.6 | WP_006289417.1 | -

Genes: WP_006289818.1, WP_006290801.1, WP_006289214.1, WP_006289429.1, WP_006289431.1, WP_006289173.1, WP_006289174.1, WP_006289139.1, WP_006289739.1, WP_006290409.1, WP_036737559.1, WP_006289175.1, WP_006289416.1, WP_006289419.1, WP_006289734.1, WP_006289092.1, WP_006289250.1, WP_006289176.1, WP_006290182.1, WP_006289179.1, WP_006289421.1, WP_006289417.1, WP_006289418.1